One subsystem of model_aferrooxidans_tese (ruirnunes/MicrobialCommunity), a genome-scale metabolic model of an organism or community that the file does not name: 19 reactions and 13 genes.

- Tetradecanoyl-CoA + Acetyl-CoA <=> 3-Oxopalmitoyl-CoA + CoA in the cytoplasmic. Tetradecanoyl-CoA + Acetyl-CoA <=> CoA + 3-Oxopalmitoyl-CoA (EC 2.3.1.155, 2.3.1.16), encoded by Afer_0085 or Afer_1370 or Afer_0261.
- NAD+ + (S)-3-Hydroxyhexadecanoyl-CoA <=> 3-Oxopalmitoyl-CoA + NADH + H+ in the cytoplasmic. (S)-3-Hydroxyhexadecanoyl-CoA + NAD+ <=> 3-Oxopalmitoyl-CoA + NADH + H+ (EC 1.1.1.211, 1.1.1.35), encoded by Afer_0222 or Afer_1375 or Afer_1779 or Afer_0715 or Afer_1527.
- (S)-Hydroxydecanoyl-CoA + NAD+ <=> 3-Oxodecanoyl-CoA + NADH + H+ in the cytoplasmic. (S)-Hydroxydecanoyl-CoA + NAD+ <=> 3-Oxodecanoyl-CoA + NADH + H+ (EC 1.1.1.211, 1.1.1.35), encoded by Afer_0222 or Afer_1375 or Afer_1527.
- Octanoyl-CoA + Acetyl-CoA <=> CoA + 3-Oxodecanoyl-CoA in the cytoplasmic. Octanoyl-CoA + Acetyl-CoA <=> CoA + 3-Oxodecanoyl-CoA (EC 2.3.1.16), encoded by Afer_0085 or Afer_0261 or Afer_1370.
- (S)-3-Hydroxyoctanoyl-CoA <=> trans-Oct-2-enoyl-CoA + H2O in the cytoplasmic. (S)-3-Hydroxyoctanoyl-CoA <=> trans-Oct-2-enoyl-CoA + H2O (EC 4.2.1.74, 4.2.1.17), encoded by Afer_0587 or Afer_1779 or Afer_1375 or Afer_1373 or Afer_1374 or Afer_1527 or Afer_0222.
- (S)-3-Hydroxyhexadecanoyl-CoA <=> trans-Hexadec-2-enoyl-CoA + H2O in the cytoplasmic. (S)-3-Hydroxyhexadecanoyl-CoA <=> trans-Hexadec-2-enoyl-CoA + H2O (EC 4.2.1.74, 4.2.1.17), encoded by Afer_1527 or Afer_1373 or Afer_1375 or Afer_0222 or Afer_1779 or Afer_1374 or Afer_0587.
- Butanoyl-CoA + Acetyl-CoA <=> 3-Oxohexanoyl-CoA + CoA in the cytoplasmic. Acetyl-CoA + Butanoyl-CoA <=> CoA + 3-Oxohexanoyl-CoA (EC 2.3.1.9, 2.3.1.16), encoded by Afer_1370 or Afer_0106 or Afer_0085 or Afer_0261.
- (S)-Hydroxyhexanoyl-CoA + NAD+ <=> 3-Oxohexanoyl-CoA + NADH + H+ in the cytoplasmic. (S)-Hydroxyhexanoyl-CoA + NAD+ <=> 3-Oxohexanoyl-CoA + NADH + H+ (EC 1.1.1.211, 1.1.1.35), encoded by Afer_0222 or Afer_1375 or Afer_1527.
- (S)-Hydroxydecanoyl-CoA <=> trans-Dec-2-enoyl-CoA + H2O in the cytoplasmic. (S)-Hydroxydecanoyl-CoA <=> trans-Dec-2-enoyl-CoA + H2O (EC 4.2.1.74, 4.2.1.17), encoded by Afer_1779 or Afer_1527 or Afer_1374 or Afer_0222 or Afer_1373 or Afer_1375 or Afer_0587.
- (S)-3-Hydroxytetradecanoyl-CoA <=> trans-Tetradec-2-enoyl-CoA + H2O in the cytoplasmic. (S)-3-Hydroxytetradecanoyl-CoA <=> trans-Tetradec-2-enoyl-CoA + H2O (EC 4.2.1.74, 4.2.1.17), encoded by Afer_1779 or Afer_0587 or Afer_1374 or Afer_1527 or Afer_1373 or Afer_0222 or Afer_1375.
- (S)-Hydroxyhexanoyl-CoA <=> trans-Hex-2-enoyl-CoA + H2O in the cytoplasmic. (S)-Hydroxyhexanoyl-CoA <=> trans-Hex-2-enoyl-CoA + H2O (EC 4.2.1.74, 4.2.1.17), encoded by Afer_1527 or Afer_1779 or Afer_1375 or Afer_0587 or Afer_1373 or Afer_0222 or Afer_1374.
- Hexanoyl-CoA + Acetyl-CoA <=> CoA + 3-Oxooctanoyl-CoA in the cytoplasmic. Hexanoyl-CoA + Acetyl-CoA <=> CoA + 3-Oxooctanoyl-CoA (EC 2.3.1.16), encoded by Afer_1370 or Afer_0261 or Afer_0085.
- NAD+ + (S)-3-Hydroxyoctanoyl-CoA <=> NADH + 3-Oxooctanoyl-CoA + H+ in the cytoplasmic. (S)-3-Hydroxyoctanoyl-CoA + NAD+ <=> 3-Oxooctanoyl-CoA + NADH + H+ (EC 1.1.1.211, 1.1.1.35), encoded by Afer_0222 or Afer_1375 or Afer_1527.
- (S)-3-Hydroxydodecanoyl-CoA <=> H2O + 2-trans-Dodecenoyl-CoA in the cytoplasmic. (S)-3-Hydroxydodecanoyl-CoA <=> 2-trans-Dodecenoyl-CoA + H2O (EC 4.2.1.74, 4.2.1.17), encoded by Afer_0222 or Afer_1779 or Afer_1527 or Afer_1375 or Afer_0587 or Afer_1374 or Afer_1373.
- Decanoyl-CoA + Acetyl-CoA <=> CoA + 3-Oxododecanoyl-CoA in the cytoplasmic. Decanoyl-CoA + Acetyl-CoA <=> CoA + 3-Oxododecanoyl-CoA (EC 2.3.1.16), encoded by Afer_0261 or Afer_0085 or Afer_1370.
- NAD+ + (S)-3-Hydroxydodecanoyl-CoA <=> NADH + 3-Oxododecanoyl-CoA + H+ in the cytoplasmic. (S)-3-Hydroxydodecanoyl-CoA + NAD+ <=> 3-Oxododecanoyl-CoA + NADH + H+ (EC 1.1.1.211, 1.1.1.35), encoded by Afer_0715 or Afer_1527 or Afer_1375 or Afer_1779 or Afer_0222.
- Palmitoyl-CoA + H2O => CoA + Hexadecanoic acid in the cytoplasmic. Palmitoyl-CoA + H2O => CoA + Hexadecanoic acid (EC 3.1.2.22, 3.1.2.2), encoded by Afer_1834.
- Lauroyl-CoA + Acetyl-CoA <=> 3-Oxotetradecanoyl-CoA + CoA in the cytoplasmic. Lauroyl-CoA + Acetyl-CoA <=> CoA + 3-Oxotetradecanoyl-CoA (EC 2.3.1.16), encoded by Afer_0085 or Afer_0261 or Afer_1370.
- NAD+ + (S)-3-Hydroxytetradecanoyl-CoA <=> 3-Oxotetradecanoyl-CoA + NADH + H+ in the cytoplasmic. (S)-3-Hydroxytetradecanoyl-CoA + NAD+ <=> 3-Oxotetradecanoyl-CoA + NADH (EC 1.1.1.211, 1.1.1.35), encoded by Afer_1779 or Afer_1527 or Afer_1375 or Afer_0715 or Afer_0222.

Genes: Afer_0085, Afer_1370, Afer_0261, Afer_0222, Afer_1375, Afer_1527, Afer_0587, Afer_1779, Afer_1373, Afer_1374, Afer_0106, Afer_1834, Afer_0715

Subsystem: Fatty acid elongation